One subsystem of 1019.50 (emmamglass/Bacterial_Pathogens_GENRE_Database), a genome-scale metabolic model of Capnocytophaga sputigena: 15 reactions and 10 genes.
The model file names no subsystems; reactions are grouped by the subsystem or pathway that their identifiers have in BiGG, VMH, KEGG or MetaCyc, so a group may be only a fragment of its pathway.
Identifiers like cspu:CGC55_11245 are KEGG genes, often of other species, which seem to stand in for this genome's matching genes.

1. Valine Transaminase, EC 2.6.1.42, 2.6.1.6
   L-Valine + 2-Oxoglutarate ⇌ L-Glutamate + 3-Methyl-2-oxobutanoate  (cytosol)
   Genes: cspu:CGC55_11245 or cspu:CGC55_04745

2. Isoleucine Transaminase, EC 2.6.1.42
   2-Oxoglutarate + L-Isoleucine ⇌ L-Glutamate + 3MOP  (cytosol)
   Genes: cspu:CGC55_11245 or cspu:CGC55_04745

3. BRANCHED-CHAINAMINOTRANSFERLEU-RXN, EC 2.6.1.42, 2.6.1.6, 2.6.1.67
   L-Leucine + 2-Oxoglutarate ⇌ L-Glutamate + 4MOP  (cytosol)
   Genes: cspu:CGC55_11245 or cspu:CGC55_04745

4. 3-methyl-2-oxobutanoate dehydrogenase, 4-Methyl-2-oxopentanoate transforming, EC 1.2.4.4
   TPP + 4MOP + H+ ⇌ 3-Methyl-1-hydroxybutyl-TPP + CO2  (cytosol)
   Genes: sta:STHERM_c19760 or apib:G8C43_03220

5. rxn07433, EC 1.2.4.4
   Lipoamide + 3-Methyl-1-hydroxybutyl-TPP ⇌ S-(3-Methylbutanoyl)-dihydrolipoamide-E + TPP + H+  (cytosol)
   Genes: sta:STHERM_c19760 or apib:G8C43_03220

6. rxn07435, EC 1.2.4.4
   Lipoamide + 2-Methyl-1-hydroxybutyl-TPP ⇌ S-(2-Methylbutanoyl)-dihydrolipoamide-E + TPP + H+  (cytosol)
   Genes: sta:STHERM_c19760 or apib:G8C43_03220

7. 3-methyl-2-oxobutanoate dehydrogenase, 3-Methyl-2-oxopentanoate transforming, EC 1.2.4.4
   3MOP + TPP + H+ ⇌ CO2 + 2-Methyl-1-hydroxybutyl-TPP  (cytosol)
   Genes: sta:STHERM_c19760 or apib:G8C43_03220

8. 3-methyl-2-oxobutanoate dehydrogenase, 2-Methyl-1-hydroxypropyl-ThPP transforming, EC 1.2.4.4
   2-Methyl-1-hydroxypropyl-TPP + Lipoamide ⇌ TPP + S-(2-Methylpropionyl)-dihydrolipoamide  (cytosol)
   Genes: sta:STHERM_c19760 or apib:G8C43_03220

9. 3-methyl-2-oxobutanoate dehydrogenase, EC 1.2.4.4
   TPP + H+ + 3-Methyl-2-oxobutanoate ⇌ CO2 + 2-Methyl-1-hydroxypropyl-TPP  (cytosol)
   Genes: sta:STHERM_c19760 or apib:G8C43_03220

10. 2-Methylbutanoyl-Coa:(Acceptor) Oxidoreductase, EC 1.3.8.1, 1.3.99.12, 1.3.99.3
   2-Methylbutyryl-CoA + A ⇌ Tiglyl-CoA + AH2  (cytosol)
   Genes: gaa:HX109_08920 or fnu:FN1424

11. 2-methylpropanoyl-CoA:(acceptor) 2,3-oxidoreductase, EC 1.3.8.1, 1.3.99.-, 1.3.99.12
   Isobutyryl-CoA + A ⇌ Methacrylyl-CoA + AH2  (cytosol)
   Genes: gaa:HX109_08920 or fnu:FN1424

12. (R)-Methylmalonyl-Coa Coa-Carbonylmutase, EC 5.4.99.2
   L-methylmalonyl-CoA ⇌ Succinyl-CoA  (cytosol)
   Genes: cspu:CGC55_03715

13. Methylglutaconyl-Coa Hydratase, EC 4.2.1.18
   HMG-CoA ⇌ 3-Methylglutaconyl-CoA + H2O  (cytosol)
   Genes: capn:CBG49_09110

14. Beta-Methylcrotonyl-Coa Carboxylase, EC 6.4.1.4
   Dimethylacryloyl-CoA + ATP + H2CO3 → ADP + Phosphate + H+ + 3-Methylglutaconyl-CoA  (cytosol)
   Genes: cspu:CGC55_04985

15. Methylmalonyl-Coa Epimerase, EC 5.1.99.1
   L-methylmalonyl-CoA ⇌ D-methylmalonyl-CoA  (cytosol)
   Genes: ssil:SOLI23_14250

Subsystem: Valine, leucine and isoleucine degradation